The Consensus Genome-Scale Metabolic Model of Yeast (hongzhonglu/digital_cell_course), a genome-scale metabolic model of Saccharomyces cerevisiae S288C: subsystems with one or two reactions

Butanoate metabolism
- 2 acetaldehyde → (R)-acetoin in the cytoplasm. acetaldehyde condensation (EC 4.1.1.-, 4.1.1.1, 4.1.1.43, 4.1.1.74), encoded by PDC6 [YGR087C] or PDC1 [YLR044C] or PDC5 [YLR134W]. PMID 12902239.
- ATP + CoA + acetoacetate → acetoacetyl-CoA + AMP + diphosphate in the cytoplasm. Acetoacetate:CoA ligase (AMP-forming) (EC 6.2.1.16), no gene assigned. added after the Biolog update (PR #149); rhea:16117;acetoacetate_C Source

Glycosylphosphatidylinositol (gpi)-anchor biosynthesis
- 6-(alpha-D-glucosaminyl)-O-acyl-1-phosphatidyl-1D-myo-inositol + dolichyl D-mannosyl phosphate ⇌ 6-O-[alpha-D-mannosyl-(1->4)-alpha-D-glucosaminyl]-O-acyl-1-phosphatidyl-1D-myo-inositol + dolichyl phosphate in the endoplasmic reticulum. GPI-anchor assembly, step 5 (EC 2.4.1.-), encoded by PBN1 [YCL052C] and GPI14 [YJR013W]. PMID 11102867.

Propanoate metabolism
- (2S,3R)-3-hydroxybutane-1,2,3-tricarboxylic acid → pyruvate + succinate in the mitochondrion. methylisocitrate lyase (EC 4.1.3.30), encoded by ICL2 [YPR006C]. PMID 16332871.
- dihydroxyacetone phosphate → methylglyoxal + phosphate in the cytoplasm. methylglyoxal synthase, no gene assigned.

Superoxide metabolism
- 2 H+ + 2 superoxide → hydrogen peroxide + oxygen in the mitochondrion. superoxide:superoxide oxidoreductase (EC 1.15.1.1), encoded by SOD2 [YHR008C]. added after new annotation (PR #142) | rxnDirection curated (PR #227)
- 2 H+ + 2 superoxide → hydrogen peroxide + oxygen in the cytoplasm. superoxide:superoxide oxidoreductase (EC 1.15.1.1), encoded by SOD1 [YJR104C]. added after new annotation (PR #142) | rxnDirection curated (PR #227)

Transport [m, v]
- Zn(2+) [mitochondrion] ⇌ Zn(2+) [vacuole]. Zinc transporter YKE4, encoded by ZRC1 [YMR243C] or COT1 [YOR316C]. added after new annotation (PR #142)

Other
- NADP(+) + (S)-benzoin ⇌ H+ + NADPH + benzil in the cytoplasm. Benzil reductase ((S)-benzoin forming) IRC24 (EC 1.1.1.320) (Increased recombination centers protein 24), encoded by IRC24 [YIR036C]. added after new annotation (PR #142)

Ascorbate and aldarate metabolism
- 2 H2O + NAD + D-Glucuronolactone → 3 H+ + NADH + D-Glucarate in the cytoplasm. D-Glucuronolactone:NAD+ oxidoreductase (EC 1.2.1.3), encoded by HFD1 [YMR110C]. added after new annotation (PR #142) | rxnDirection curated (PR #227)
- H2O + NAD + 4-Trimethylammoniobutanal ⇌ 2 H+ + NADH + 4-Trimethylammoniobutanoate in the cytoplasm. 4-Trimethylammoniobutanal:NAD+ 1-oxidoreductase; 4-Trimethylammoniobutanal:NAD+ oxidoreductase (EC 1.2.1.3), encoded by HFD1 [YMR110C]. added after new annotation (PR #142) | model.S(601,3658) curated (PR #222)

Insect hormone biosynthesis
- H2O + NAD + 2-trans,6-trans-Farnesal ⇌ 2 H+ + NADH + Farnesoic acid in the cytoplasm. farnesal:NAD+ oxidoreductase (EC 1.2.1.3), encoded by HFD1 [YMR110C]. added after new annotation (PR #142) | model.S(601,3668) curated (PR #222)

Taurine and hypotaurine metabolism
- H2O + cysteamine S-phosphate → phosphate + cysteamine in the cytoplasm. alkaline phosphatase (EC 3.1.3.-), no gene assigned. added after the Biolog update (PR #149); rhea:37251;cysteamine S-phosphate_P Source
- oxygen + cysteamine → H+ + hypotaurine in the cytoplasm. Cysteamine:oxygen oxidoreductase (EC 1.13.11.19), no gene assigned. added after the Biolog update (PR #149); rhea:14409;cysteamine S-phosphate_P Source